Porphyrin and chlorophyll metabolism in Bacteroides sp. CAG:545
Subsystem of 1262742.0 (lanl/friendlyNets), a genome-scale metabolic model of Bacteroides sp. CAG:545. It holds 13 reactions and 2 genes.
The model file names no subsystems; reactions are grouped by the subsystem or pathway that their identifiers have in BiGG, VMH, KEGG or MetaCyc, so a group may be only a fragment of its pathway.

1. L-Glutamate:tRNA(Glu) ligase (AMP-forming), EC 6.1.1.17, 6.1.1.24
   tRNA-Glu + ATP + L-Glutamate -> L-Glutamyl-tRNA-Glu + PPi + AMP + H+  (cytosol)
   Genes: CCZ45017.1

2. 5-aminolevulinate hydro-lyase (adding 5-aminolevulinate and cyclizing; porphobilinogen-forming), EC 4.2.1.24
   2 5-Aminolevulinate -> 2 H2O + H+ + Porphobilinogen  (cytosol)

3. porphobilinogen:(4-[2-carboxyethyl]-3-[carboxymethyl]pyrrol-2-yl)methyltransferase (hydrolysing), EC 2.5.1.61, 4.3.1.8
   4 Porphobilinogen + H2O -> 4 NH3 + Hydroxymethylbilane  (cytosol)

4. Hydroxymethylbilane hydro-lyase(cyclizing), EC 4.2.1.75
   Hydroxymethylbilane <-> UroporphyrinogenIII + H2O  (cytosol)
   Genes: CCZ43650.1

5. S-Adenosyl-L-methionine:uroporphyrin-III C-methyltransferase, EC 2.1.1.107
   2 S-Adenosyl-L-methionine + UroporphyrinogenIII -> 2 S-Adenosyl-homocysteine + H+ + Precorrin 2  (cytosol)

6. S-Adenosyl-L-methionine:uroporphyrin-III C-methyltransferase, EC 1.3.1.76
   Precorrin 2 + NAD -> Sirohydrochlorin + NADH + 2 H+  (cytosol)

7. S-Adenosyl-L-methionine:uroporphyrin-III C-methyltransferase, EC 4.99.1.4
   Sirohydrochlorin + Fe2+ -> 2 H+ + Siroheme  (cytosol)

8. ATP:cobinamide Cobeta-adenosyltransferase, EC 2.5.1.17
   ATP + H+ + Cobinamide -> Triphosphate + Adenosyl cobinamide  (cytosol)

9. Adenosyl cobinamide kinase, EC 2.7.1.156
   Adenosyl cobinamide + ATP -> Adenosyl cobinamide phosphate + ADP + H+  (cytosol)

10. Adenosyl cobinamide phosphate guanyltransferase, EC 2.7.7.62
   GTP + Adenosyl cobinamide phosphate -> Adenosylcobinamide-GDP + PPi + H+  (cytosol)

11. Adenosylcobalamin 5'-phosphate synthase, EC 2.7.8.26
   alpha-Ribazole + Adenosylcobinamide-GDP -> H+ + GMP + Calomide  (cytosol)

12. Nicotinate-nucleotide:dimethylbenzimidazole phospho-D-ribosyltransferase, EC 2.4.2.21
   Nicotinate ribonucleotide + Dimethylbenzimidazole -> H+ + Niacin + alpha-Ribazole 5'-phosphate  (cytosol)

13. alpha-ribazole 5-phosphate phosphatase, EC 3.1.3.73
   alpha-Ribazole 5'-phosphate + H2O -> alpha-Ribazole + Phosphate  (cytosol)